Model Exported from COBRA Toolbox (LucianaMartins26/DielModels), a genome-scale metabolic model of an organism or community that the file does not name: subsystems with one or two reactions
The model file names no subsystems; reactions are grouped by the subsystem or pathway that their identifiers have in BiGG, VMH, KEGG or MetaCyc, so a group may be only a fragment of its pathway.

Benzoate degradation
1. (S)-3-Hydroxybutanoyl-CoA:NADP+ oxidoreductase
   NADP+ + (S)_3_Hydroxybutanoyl_CoA <=> H+ + NADPH + Acetoacetyl_CoA  (cytosol)
   Genes: 102593138

Glycosphingolipid biosynthesis - ganglio series
1. D-Galactosyl-N-acetyl-D-galactosaminyl-(N-acetylneuraminyl)-D-
   H2O + GM1 <=> D_Galactose + GM2  (cytosol)
   Genes: 102586853
2. D-Galactosyl-N-acetyl-D-galactosaminyl-(N-acetylneuraminyl)-D-
   H2O + D_Galactosyl_N_acetyl_D_galactosaminyl_(N_acetylneuraminyl)_D_galactosyl_D_glucosylceramide <=> D_Galactose + N_Acetyl_D_galactosaminyl_(N_acetylneuraminyl)_D_galactosyl_D_glucosylceramide  (cytosol)
   Genes: 102586853

Glycosphingolipid biosynthesis - globo series
1. R05960
   UDP_D_galactose + Lactosylceramide <=> UDP + Globotriaosylceramide  (cytosol)
   Genes: 102603042 and 102584175 and 102589435
2. R05961
   H2O + Globotriaosylceramide <=> D_Galactose + Lactosylceramide  (cytosol)
   Genes: 102582623 and 102601840 and 102601663

Indole alkaloid biosynthesis
1. 3-alpha(S)-Strictosidine tryptamine-lyase
   H2O + 3_alpha(S)_Strictosidine <=> Tryptamine + Secologanin  (cytosol)
2. polyneuridine aldehyde hydrolase (decarboxylating)
   H2O + Polyneuridine aldehyde <=> CO2 + Methanol + 16_Epivellosimine  (cytosol)

Other types of O-glycan biosynthesis
1. R09295
   GDP_L_fucose + Protein serine <=> GDP + (LFuc)1(Ser/Thr)1  (cytosol)
   Genes: 102584575 and 102602087
2. R09304
   UDP_N_acetyl_D_glucosamine + [Protein]_L_serine <=> UDP + (GlcNAc)1(Ser/Thr)1  (cytosol)
   Genes: 102597898 and 102579515

Carbon fixation pathways in prokaryotes
1. rxn00668
   NADP+ + Propanoyl_CoA <=> H+ + NADPH + Propenoyl_CoA  (cytosol)

Stilbenoid, diarylheptanoid and gingerol biosynthesis
1. Malonyl-CoA:4-coumaroyl-CoA malonyltransferase (cyclizing)
   3 Malonyl_CoA + p_Coumaroyl_CoA => 4 CO2 + 4 CoA + 3,4',5_Trihydroxystilbene  (cytosol)
2. rxn02968
   Resveratrol <=> Piceatannol  (cytosol)
   Genes: 102605728

L-cysteine degradation III
1. 3-mercaptopyruvate:cyanide sulfurtransferase
   Mercaptopyruvate + Hydrogen cyanide => Pyruvate + Thiocyanate  (cytosol)
   Genes: 102606407 and 102588680

superpathway of seleno-compound metabolism
1. O3-Acetyl-L-serine acetate-lyase (adding hydrogen sulfide)
   O_Acetyl_L_serine + Selenide <=> Acetate + L_Selenocysteine  (cytosol)
   Genes: (102603277 and 102592568 and 102601819 and 102602372 and 102592225 and 102585362 and 102602714 and 102577740 and 102577558) or (102601315 and 102604154)

spermine and spermidine degradation I
1. N1-Acetylspermidine:oxygen oxidoreductase (deaminating)
   H2O + Oxygen + N1_Acetylspermine => Hydrogen peroxide + Spermidine + 3_Acetamidopropanal  (cytosol)
2. N1-acetylspermidine:oxygen oxidoreductase (3-acetamidopropanal-forming)
   H2O + Oxygen + N1_Acetylspermidine => Putrescine + Hydrogen peroxide + 3_Acetamidopropanal  (cytosol)

polymethylated kaempferol biosynthesis
1. S-Adenosyl-L-methionine:3,5,7,3',4'-pentahydroxyfavone
   S_Adenosyl_L_methionine + Kaempferol <=> S_Adenosyl_L_homocysteine + 3_Methoxyapigenin  (cytosol)

acetyl-CoA fermentation to butanoate II
1. (S)-3-Hydroxybutanoyl-CoA:NADP+ oxidoreductase
   NADP+ + 3_Hydroxybutanoyl_CoA <=> H+ + NADPH + Acetoacetyl_CoA  (cytosol)
   Genes: 102593138

anaerobic aromatic compound degradation (Thauera aromatica)
1. rxn03872
   H2O + 6_Oxo_2_hydroxycyclohexane_1_carboxyl_CoA <=> 3_Hydroxypimeloyl_CoA  (cytosol)

unsaturated, even numbered fatty acid beta-oxidation
1. rxn03874
   H2O + Crotonoyl_CoA <=> 3_Hydroxybutanoyl_CoA  (cytosol)

superpathway of ergosterol biosynthesis I
1. Squalene synthase
   H+ + NADPH + 2 trans,trans_Farnesyl diphosphate => NADP+ + 2 Diphosphate + Squalene  (cytosol)
   Genes: 102581159 and 102582345 and 102582647 and 102580869

lipoxin biosynthesis
1. Arachidonate 5-lipoxygenase
   Oxygen + (5Z,8Z,11Z,14Z)_Icosatetraenoic acid <=> H2O + Leukotriene A4  (cytosol)

pentose phosphate pathway (oxidative branch) I
1. D-Glucose-6-phosphate:NADP+ 1-oxoreductase
   NADP+ + D_Glucose 6_phosphate <=> H+ + NADPH + D_Glucono_1,5_lactone 6_phosphate  (cytosol)
   Genes: 102594145 and 102595038 and 102592547 and 102597484

superpathway of (Kdo)2-lipid A biosynthesis
1. D-Arabinose-5-phosphate ketol-isomerase
   D_Arabinose 5_phosphate <=> D_Ribulose 5_phosphate  (cytosol)
   Genes: 102605498

superpathway of branched chain amino acid biosynthesis
1. (R)-2,3-Dihydroxy-3-methylbutanoate:NADP+ oxidoreductase (isomerizing)
   NADP+ + (R)_2,3_Dihydroxy_3_methylbutanoate <=> H+ + NADPH + (S)_2_Acetolactate  (cytosol)
   Genes: 102601054 and 102595769

Styrene degradation
1. AMID5
   NH3 + Acrylic acid <=> H2O + Acrylamide  (cytosol)
   Genes: 102592174 and 102579686 and 107063080

inositol diphosphates biosynthesis
1. ATP:1D-myo-inositol-hexakisphosphate phosphotransferase
   ATP + Phytic acid <=> ADP + 1_Diphosinositol pentakisphosphate  (cytosol)
   Genes: 102595799 and 102605704
2. ATP:1D-myo-inositol-5-diphosphate-pentakisphosphatephosphotransferase
   ATP + 5_PP_InsP5 <=> ADP + 1D_myo_Inositol 1,5_bis(diphosphate) 2,3,4,6_tetrakisphosphate  (cytosol)
   Genes: 102595799 and 102605704

Glycosaminoglycan biosynthesis - chondroitin sulfate / dermatan sulfate
1. R05925
   UDP_D_xylose + [Protein]_L_serine <=> UDP + (Xyl)1(Ser)1  (cytosol)
   Genes: 102594075
2. R05927
   UDP_D_galactose + (Gal)1(Xyl)1(Ser)1 <=> UDP + (Gal)2(Xyl)1(Ser)1  (cytosol)
   Genes: 102606167

Biosynthesis of ansamycins
1. sedoheptulose-7-phosphate:D-glyceraldehyde-3-phosphate
   D_Ribose 5_phosphate + Aminofructose 6_phosphate <=> Sedoheptulose 7_phosphate + Iminoerythrose 4_phosphate  (cytosol)
   Genes: 102591899 and 102588555 and 102603108

Naphthalene degradation
1. alcohol:NAD+ oxidoreductase
   NAD+ + 1_Hydroxymethylnaphthalene <=> NADH + H+ + 1_Naphthaldehyde  (cytosol)
   Genes: (102599478 and 102585018) or (102583926 and 102584141 and 102589498 and 102581826 and 102583366 and 102577476 and 102583816 and 102591308)
2. alcohol:NAD+ oxidoreductase
   NAD+ + (2_Naphthyl)methanol <=> NADH + H+ + 2_Naphthaldehyde  (cytosol)
   Genes: (102599478 and 102585018) or (102583926 and 102584141 and 102589498 and 102581826 and 102583366 and 102577476 and 102583816 and 102591308)

1D-myo-inositol hexakisphosphate biosynthesis III (Spirodela polyrrhiza)
1. ATP:myo-inositol 1-phosphotransferase
   ATP + myo_Inositol <=> ADP + 1D_myo_Inositol 3_phosphate  (cytosol)
   Genes: 102588803

Polycyclic aromatic hydrocarbon degradation
1. rxn11686
   2 H+ + Oxygen + 2 e + Anthracene <=> Anthracene_9,10_dihydrodiol  (cytosol)
   Genes: 102605728

Geraniol degradation
1. 3-hydroxy-3-(4-methylpent-3-en-1-yl)glutaryl-CoA acetate-lyase
   3_Hydroxy_3_(4_methylpent_3_en_1_yl)glutaryl_CoA <=> Acetate + 7_Methyl_3_oxo_6_octenoyl_CoA  (cytosol)
   Genes: 102604357 and 102600078 and 102578164

superpathway of cytosolic glycolysis (plants), pyruvate dehydrogenase and TCA cycle
1. 2-Oxogluterate dehydrogenase
   NAD+ + 2_Oxoglutarate + CoA => NADH + H+ + CO2 + Succinyl_CoA  (cytosol)
   Genes: (102591883 and 102603826) or (102602804 and 102599296 and 102605442 and 102577866 and 107062163) or (102602931 and 102604382)

Polyketide sugar unit biosynthesis
1. RXN-5461
   NADP+ + dTDP_L_rhamnose <=> H+ + NADPH + dTDP_4_oxo_6_deoxy_D_glucose  (cytosol)
   Genes: 102601196

Toluene degradation
1. RXN-10107
   H2O + 3_Chloro_2_methyldienelactone <=> 3_Chloro_2_methylmaleylacetate  (cytosol)
   Genes: 102585553 and 102579356 and 102601759
2. RXN-10106
   H2O + 2_Chloro_5_methyl_cis_dienelactone <=> 2_Chloro_5_methylmaleylacetate  (cytosol)
   Genes: 102585553 and 102579356 and 102601759

Butanoate metabolism
1. 4-hydroxybutanoate:NADP+ oxidoreductase
   NADP+ + 4_Hydroxybutanoic acid <=> H+ + NADPH + Succinate_semialdehyde  (cytosol)
   Genes: 102584035 and 102599245
2. 2-Hydroxyglutarate:(acceptor) 2-oxidoreductase
   2_Oxoglutarate + FADH2 => FAD + 2_Hydroxyglutarate  (cytosol)

Rapoport-Luebering glycolytic shunt
1. 2,3-BPG 3-phosphatase
   H2O + 2,3_Bisphospho_D_glycerate <=> Orthophosphate + 2_Phospho_D_glycerate  (cytosol)
   Genes: 102580208 and 102582317

molybdenum cofactor biosynthesis
1. ATP:molybdopterin adenylyltransferase
   ATP + Molybdopterin <=> Diphosphate + Adenylated molybdopterin  (cytosol)
   Genes: 102599886
2. Cnx1 (ambiguous)
   Adenylated molybdopterin + Molybdate <=> H2O + AMP + Molybdoenzyme molybdenum cofactor  (cytosol)
   Genes: 102599886

arachidonate metabolites biosynthesis
1. (5-Glutamyl)-peptide:amino-acid 5-glutamyltransferase
   H2O + Leukotriene C4 <=> L_Glutamate + Leukotriene D4  (cytosol)
   Genes: 102581214 and 102597338

heterolactic fermentation
1. rxn11040
   NAD+ + 6_Phospho_D_gluconate <=> NADH + H+ + CO2 + D_Ribulose 5_phosphate  (cytosol)
   Genes: 102597505 and 102597739 and 102603339

phytol salvage pathway
1. CTP:phytol O-phosphotransferase
   CTP + Phytol <=> CDP + Phytyl phosphate  (cytosol)
   Genes: 102599461

ascorbate glutathione cycle
1. L-ascorbate peroxidase
   Hydrogen peroxide + 2 Ascorbate => 2 H2O + 2 Monodehydroascorbate  (cytosol)

1,2-propanediol biosynthesis from lactate (engineered)
1. Propane-1,2-diol:NAD+ 1-oxidoreductase
   H+ + NADPH + Lactaldehyde => NADP+ + Propane_1,2_diol  (cytosol)
   Genes: 102596820 and 107058339

aminopropanol phosphate biosynthesis II
1. L-2-amino-3-oxobutanoate decarboxylation (spontaneous)
   L_2_Amino_3_oxobutanoic acid => CO2 + Aminoacetone  (cytosol)

Synthesis and degradation of ketone bodies
1. (S)-3-Hydroxy-3-methylglutaryl-CoA acetoacetate-lyase
   (S)_3_Hydroxy_3_methylglutaryl_CoA => Acetyl_CoA + Acetoacetate  (cytosol)
   Genes: 102604357 and 102600078 and 102578164
2. (S)-3-Hydroxy-3-methylglutaryl-CoA acetoacetyl-CoA-lyase
   H2O + Acetoacetyl_CoA + Acetyl_CoA => CoA + (S)_3_Hydroxy_3_methylglutaryl_CoA  (cytosol)
   Genes: 102601874 and 102597613 and 102584775

plastoquinol-9 biosynthesis I
1. RXN-2762
   S_Adenosyl_L_methionine + 2_Methyl_6_solanyl_1,4_benzoquinol => S_Adenosyl_L_homocysteine + Plastoquinol_9  (cytosol)
   Genes: 102604412 and 102592709

formaldehyde oxidation II (glutathione-dependent)
1. S-(hydroxymethyl)glutathione:NADP+ oxidoreductase
   NADP+ + S_(Hydroxymethyl)glutathione <=> H+ + NADPH + S_Formylglutathione  (cytosol)

L-glutamate degradation V (via hydroxyglutarate)
1. (S)-alpha-hydroxyglutarate dehydrogenase
   NAD+ + 2_Hydroxyglutarate <=> NADH + 2_Oxoglutarate + H+  (cytosol)